Porphyrin and Chlorophyll Metabolism in an organism or community that the file does not name
Subsystem of iYLI647 (erik40021/Modeling_iGEM), a genome-scale metabolic model of an organism or community that the file does not name. It holds 9 reactions.

reaction | equation | compartment | EC | gene rule | PMID
5 aminolevulinate synthase | H + Succinyl_CoA + Glycine → 5 Amino 4 oxopentanoate + Coenzyme_A + CO2 | mitochondrion | 2.3.1.37 | - | -
porphobilinogen synthase | 2 5 Amino 4 oxopentanoate → 2 H2O + H + Porphobilinogen | cytoplasm | 4.2.1.24 | - | -
hydroxymethylbilane synthase | H2O + 4 Porphobilinogen → 4 Ammonium + Hydroxymethylbilane | cytoplasm | 2.5.1.61, 4.3.1.8 | - | -
uroporphyrinogen III synthase | Hydroxymethylbilane → H2O + Uroporphyrinogen_III | cytoplasm | 4.2.1.75 | - | -
uroporphyrinogen methyltransferase | 2 S Adenosyl L methionine + Uroporphyrinogen_III → H + 2 S Adenosyl L homocysteine + dihydrosirohydrochlorin | cytoplasm | 2.1.1.107 | - | -
uroporphyrinogen decarboxylase uroporphyrinogen III | 4 H + Uroporphyrinogen_III → 4 CO2 + Coproporphyrinogen_III | cytoplasm | 4.1.1.37 | - | -
coproporphyrinogen oxidase O2 required | 2 H + O2 + Coproporphyrinogen_III → 2 H2O + 2 CO2 + Protoporphyrinogen_IX | cytoplasm | 1.3.3.3 | - | -
protoporphyrinogen oxidase mitochondrial | 3 O2 + 2 Protoporphyrinogen_IX → 6 H2O + 2 Protoporphyrin | mitochondrion | 1.3.3.4 | - | -
Ferrochelatase mitochondrial | Fe2 + Protoporphyrin → 2 H + Protoheme | mitochondrion | 4.99.1.1 | - | -